AGORA2 Acinetobacter calcoaceticus subsp anitratus XM1570: Drug metabolism
Organism: Acinetobacter calcoaceticus subsp anitratus XM1570
7 reactions and 1 gene.

1. Glycerone Phosphate Phosphohydrolase (Fostamatinib), periplasmatic
   O2 [periplasm] + R788 (Fostamatinib) [periplasm] => CO2 [periplasm] + H+ [cytosol] + phosphate [cytosol] + R406 [periplasm]

2. Chloramphenicol Microbiota nitroreduction
   Chloramphenicol + H+ + NADPH <=> H2O + NADP+ + Nitrosochloramphenicol  (cytosol)
   Genes: 1235833.3.675.peg

3. Cytochrome Cbb3 oxidase (Ubiquinol), periplasmatic
   4 H+ [cytosol] + 0.5 O2 [cytosol] + Ubiquinol-8 [cytosol] => H2O [cytosol] + 4 H+ [periplasm] + Ubiquinone-8 [cytosol]

4. Clonazepam Microbiota nitroreduction
   Clonazepam + 3 H+ + 3 NADPH <=> 7-Aminoclonazepam + 2 H2O + 3 NADP+  (cytosol)
   Genes: 1235833.3.675.peg

5. H+/K+ Gastric/Non-Gastric P-ATPase And ABC ATPase, periplasmatic, EC 3.6.3.10, 3.6.3.12
   ATP [cytosol] + H2O [cytosol] + potassium [periplasm] => ADP [cytosol] + H+ [periplasm] + potassium [cytosol] + phosphate [cytosol]

6. Nitrazepam Microbiota nitroreduction
   3 H+ + 3 NADPH + Nitrazepam, Benzalin, Neozepam <=> 7-Amino Nitrozepam + 2 H2O + 3 NADP+  (cytosol)
   Genes: 1235833.3.675.peg

7. NAD(P) transhydrogenase, periplasmatic, EC 1.6.1.1
   2 H+ [periplasm] + NADH [cytosol] + NADP+ [cytosol] => 2 H+ [cytosol] + NAD+ [cytosol] + NADPH [cytosol]